Path2Models BMID000000142078: Zeatin biosynthesis
Organism: Dehalococcoides mccartyi BTF08
1 reaction and 1 gene.
The model assigns no subsystems; reactions are grouped by the KEGG pathway of their KEGG reaction, so a group may be only a fragment of its pathway. Arrows are two-way because the pipeline did not curate directions.

- Dimethylallyl diphosphate + polynucleotide <-> diphosphate(3-) + tRNA containing 6-isopentenyladenosine in the intracellular. delta2-isopentenyl-diphosphate:tRNA isopentenyltransferase (EC 2.5.1.75, 2.5.1.8), encoded by btf_663. KEGG R01122.